Ruminiclostridium_3 (cgj-tang/MAMBO_MCMC_run), a genome-scale metabolic model of Ruminiclostridium papyrosolvens DSM 2782: subsystems with one or two reactions
The model file names no subsystems; reactions are grouped by the subsystem or pathway that their identifiers have in BiGG, VMH, KEGG or MetaCyc, so a group may be only a fragment of its pathway.

Biosynthesis of siderophore group nonribosomal peptides
- H2O + Isochorismate → Pyruvate + 2,3-Dihydroxy-2,3-dihydrobenzoate in the cytosol_0. Isochorismate pyruvate-hydrolase (EC 3.3.2.1), encoded by fig|588581.3.peg.319.
- Isochorismate → Pyruvate + SALC in the cytosol_0. isochorismate pyruvate lyase salicylate forming (EC 4.2.99.21), encoded by fig|588581.3.peg.787.

Flavone and flavonol biosynthesis
- UDP-apiose + Cosmetin ⇌ UDP + Apiin in the cytosol_0. UDP apiose apigenin 7 O beta D glucoside 2 O beta D apiofuranosyltransferase (EC 2.4.2.25), encoded by fig|588581.3.peg.1583.

S-adenosyl-L-methionine cycle I
- S-Ribosylhomocysteine → Homocysteine + 4-5-dihydroxy-2-3-pentanedione in the cytosol_0. S ribosylhomocysteine lyase (EC 4.4.1.21), encoded by fig|588581.3.peg.3695.

superpathway of purines degradation in plants
- H2O + H+ + Guanosine ⇌ NH3 + Xanthosine in the cytosol_0. Guanosine aminohydrolase (EC 3.5.4.15), encoded by fig|588581.3.peg.4089.

Ethylbenzene degradation
- H2O + 2-Hydroxy-6-oxo-octa-2,4-dienoate ⇌ H+ + Propionate + Oxopent-4-enoate in the cytosol_0. 2-Hydroxy-6-oxo-octa-2,4-dienoate acylhydrolase (EC 3.7.1.-), encoded by fig|588581.3.peg.1925.

(aminomethyl)phosphonate degradation
- H2O + PPi → 2 Phosphate + H+ in the cytosol_0. diphosphate phosphohydrolase (EC 3.6.1.1), encoded by ((fig|588581.3.peg.3102) or (fig|588581.3.peg.2855)) or (fig|588581.3.peg.2918).

Phosphonate and phosphinate metabolism
- CTP + Ciliatine ⇌ PPi + H+ + CMPciliatine in the cytosol_0. CTP:ethanolamine-phosphate cytidylyltransferase (EC 2.7.7.14), encoded by fig|588581.3.peg.2360.

pyruvate fermentation to opines
- H2O + NAD + beta-Alanopine ⇌ NADH + Pyruvate + H+ + beta-Alanine in the cytosol_0. N D 1 carboxyethyl beta alanine NAD oxidoreductase beta alanine forming (EC 1.5.1.26), encoded by fig|588581.3.peg.3579.

poly(ribitol phosphate) wall teichoic acid biosynthesis I (B. subtilis)
- UDP-N-acetyl-D-mannosamine + Undecaprenyl diphospho N-acetyl-glucosamine ⇌ UDP + N-Acetyl-beta-D-mannosaminyl-1,4-N-acetyl-D- glucosaminyldiphosphoundecaprenol in the cytosol_0. UDP N acetyl D mannosamine N acetyl beta D glucosaminyldiphosphoundecaprenol beta 1 4 N acetylmannosaminyltransferase (EC 2.4.1.187), encoded by fig|588581.3.peg.1116.

Steroid biosynthesis
- S-Adenosyl-L-methionine + Cycloartenol ⇌ S-Adenosyl-homocysteine + H+ + 24-Methylenecycloartanol in the cytosol_0. rxn07312 (EC 2.1.1.41), encoded by fig|588581.3.peg.3580.
- S-Adenosyl-L-methionine + Zymosterol ⇌ S-Adenosyl-homocysteine + H+ + Fecosterol in the cytosol_0. S-Adenosyl-L-methionine:zymosterol C-methyltransferase (EC 2.1.1.41), encoded by fig|588581.3.peg.3580.

fructan biosynthesis
- 2 Sucrose ⇌ D-Glucose + 1F-beta-D-Fructosylsucrose in the cytosol_0. sucrose sucrose 1 beta D fructosyltransferase (EC 2.4.1.99), encoded by (fig|588581.3.peg.182) or (fig|588581.3.peg.1154).

citrate lyase activation
- ATP + Dephospho-CoA ⇌ Adenine + 2'-(5''-triphosphoribosyl)-3'-dephospho-CoA in the cytosol_0. ATP 3 dephospho CoA 5 triphosphoribosyltransferase (EC 2.4.2.52, 2.7.8.25), encoded by (fig|588581.3.peg.2904) or (fig|588581.3.peg.801).

Clavulanic acid biosynthesis
- L-Arginine + Glyceraldehyde3-phosphate ⇌ Phosphate + H+ + L-N2-(2-Carboxyethyl)arginine in the cytosol_0. rxn03762 (EC 2.5.1.66), encoded by (fig|588581.3.peg.1349) or (fig|588581.3.peg.4129) or (fig|588581.3.peg.628).

acetyl-CoA fermentation to butanoate II
- NADP + 3-Hydroxybutanoyl-CoA ⇌ NADPH + 2 H+ + Acetoacetyl-CoA in the cytosol_0. (S)-3-Hydroxybutanoyl-CoA:NADP+ oxidoreductase (EC 1.1.1.157, 1.1.1.36), encoded by fig|588581.3.peg.1397.

Synthesis and degradation of ketone bodies
- H2O + Acetyl-CoA + Acetoacetyl-CoA → CoA + H+ + HMG-CoA in the cytosol_0. acetyl CoA acetoacetyl CoA C acetyltransferase thioester hydrolysing carboxymethyl forming (EC 2.3.3.10, 4.1.3.5), encoded by (fig|588581.3.peg.2576) or (fig|588581.3.peg.1788).

1,3-propanediol biosynthesis (engineered)
- D-Glucose [extracellular_0] + H+ [extracellular_0] ⇌ D-Glucose [cytosol_0] + H+ [cytosol_0]. D-glucose transport in via proton symport, encoded by (fig|588581.3.peg.1273) or (fig|588581.3.peg.1277).

Arachidonic acid metabolism
- 2 GSH + 15(S)-HPETE ⇌ H2O + Oxidized glutathione + 15(S)-HETE in the cytosol_0. Glutathione: 15-HPETE oxidoreductase (EC 1.11.1.9), encoded by fig|588581.3.peg.2443.
- 2 GSH + 5(S)-HPETE ⇌ H2O + Oxidized glutathione + 5-HETE in the cytosol_0. Glutathione: 5-HPETE oxidoreductase (EC 1.11.1.9), encoded by fig|588581.3.peg.2443.

Ether lipid metabolism
- CMP + 2 H+ + Plasmenylethanolamine ⇌ CDPethanolamine + 1-Alkenyl-2-acylglycerol in the cytosol_0. rxn07261 (EC 2.7.8.1), encoded by fig|588581.3.peg.2656.
- CDPethanolamine + 1-Alkyl-2-acylglycerol ⇌ CMP + 2 H+ + 1-Alkyl-2-acylglycerophosphoethanolamine in the cytosol_0. CDPethanolamine 1 alkyl 2 acylglycerol ethanolaminephosphotransferase (EC 2.7.8.1), encoded by fig|588581.3.peg.2656.

Tyrosine metabolism
- S-Adenosyl-L-methionine + Tyramine ⇌ S-Adenosyl-homocysteine + H+ + N-Methyltyramine in the cytosol_0. S-Adenosyl-L-methionine:tyramine N-methyltransferase (EC 2.1.1.27), encoded by fig|588581.3.peg.1916.
- NAD + 3,4-Dihydroxyphenylethyleneglycol ⇌ NADH + H+ + 3,4-Dihydroxymandelaldehyde in the cytosol_0. 3,4-Dihydroxyphenylethyleneglycol:NAD+ oxidoreductase (EC 1.1.1.1), encoded by (fig|588581.3.peg.2969) or (fig|588581.3.peg.1025) or (fig|588581.3.peg.130) or (fig|588581.3.peg.1365) or (fig|588581.3.peg.2970).

Aminobenzoate degradation
- H2O + Dihydrophloroglucinol ⇌ H+ + 3-Hydroxy-5-oxohexanoate in the cytosol_0. rxn07622 (EC 3.7.1.-), encoded by fig|588581.3.peg.1925.
- H2O + 4-Nitrophenyl phosphate → Phosphate + PNP in the cytosol_0. 4-Nitrophenyl phosphate phosphohydrolase (EC 3.1.3.1, 3.1.3.2, 3.1.3.41), encoded by fig|588581.3.peg.3644.

Indole alkaloid biosynthesis
- S-Adenosyl-L-methionine + 16-Methoxy-2,3-dihydro-3-hydroxytabersonine ⇌ S-Adenosyl-homocysteine + H+ + Deacetoxyvindoline in the cytosol_0. S Adenosyl L methionine 16 methoxy 2 3 dihydro 3 hydroxytabersonine N methyltransferase (EC 2.1.1.99), encoded by fig|588581.3.peg.448.

DDT degradation
- H2O + 6-Oxo-2-hydroxy-7-(4'-chlorophenyl)-3,8,8-trichloroocta-2E,4E,7E- trienoate ⇌ H+ + 2-(4'-Chlorophenyl)-3,3-dichloropropenoate + 2-Hydroxy-3-chloropenta-2,4-dienoate in the cytosol_0. rxn06905 (EC 3.7.1.-), encoded by fig|588581.3.peg.1925.

superpathway of chorismate metabolism
- H2O + GTP → Formate + H+ + 7,8-Dihydroneopterin 3'-triphosphate in the cytosol_0. GTP 7,8-8,9-dihydrolase (EC 3.5.4.16), encoded by fig|588581.3.peg.3559.
- 1-4-Dihydroxy-2-naphthoate + Farnesylfarnesylgeraniol → CO2 + PPi + 2-Demethylmenaquinol 8 in the cytosol_0. 1,4-dihydroxy-2-naphthoate octaprenyltransferase (EC 2.5.1.74), encoded by unknown gene.

rubber biosynthesis
- Isopentenyldiphosphate + Farnesyldiphosphate → PPi + H+ + trans,trans,cis-Geranylgeranyl diphosphate in the cytosol_0. Farnesyl diphosphate Isopentenyl diphosphate farnesyl cistransferase (EC 2.5.1.-), encoded by fig|588581.3.peg.4369.

sophoraflavanone G biosynthesis
- DMAPP + Leachianone G ⇌ PPi + H+ + Sophoraflavanone G in the cytosol_0. dimethylallyl-diphosphate:leachianone-G 2''-dimethylallyltransferase (EC 2.5.1.71), encoded by fig|588581.3.peg.1656.

galactitol degradation
- NAD + Galactitol 1-phosphate ⇌ NADH + L-Tagatose 6-phosphate in the cytosol_0. galactitol-1-phosphate:NAD+ oxidoreductase (EC 1.1.1.251), encoded by fig|588581.3.peg.3168.

glycerol degradation V
- Phosphoenolpyruvate + Glycerone ⇌ Pyruvate + Glycerone-phosphate in the cytosol_0. Phosphoenolpyruvate:glycerone phosphotransferase (EC 2.7.1.121), encoded by fig|588581.3.peg.1027.

Fatty Acid Degradation
- NAD + 1-Alcohol ⇌ NADH + H+ + RCHO in the cytosol_0. primary_alcohol:NAD+ oxidoreductase (EC 1.1.1.1, 1.1.1.71), encoded by (fig|588581.3.peg.2969) or (fig|588581.3.peg.1365) or (fig|588581.3.peg.2970) or (fig|588581.3.peg.130) or (fig|588581.3.peg.1025).
- (S)-3-Hydroxybutyryl-CoA ⇌ H2O + Crotonyl-CoA in the cytosol_0. (S)-3-Hydroxybutanoyl-CoA hydro-lyase (EC 4.2.1.-, 4.2.1.17, 4.2.1.55), encoded by fig|588581.3.peg.2574.

molybdenum cofactor biosynthesis
- H2O [cytosol_0] + ATP [cytosol_0] + Molybdate [extracellular_0] → ADP [cytosol_0] + Phosphate [cytosol_0] + H+ [cytosol_0] + Molybdate [cytosol_0]. ATP phosphohydrolase molybdate importing (EC 3.6.3.29, 3.A.1.8.-), encoded by fig|588581.3.peg.82.

superpathway of phospholipid biosynthesis II (plants)
- CTP + N-Methylethanolamine phosphate ⇌ PPi + CDP-N-methylethanolamine in the cytosol_0. CTP:N-methylethanolamine-phosphate cytidylyltransferase (EC 2.7.7.57), encoded by fig|588581.3.peg.567.

ATP biosynthesis
- ADP [cytosol_0] + Phosphate [cytosol_0] + 4 H+ [extracellular_0] ⇌ H2O [cytosol_0] + ATP [cytosol_0] + 3 H+ [cytosol_0]. F1 ATPase (EC 3.6.3.14, 7.1.2.2), encoded by (fig|588581.3.peg.2892) and (fig|588581.3.peg.2894) and (fig|588581.3.peg.2895) and (fig|588581.3.peg.2891) and unknown genes and (fig|588581.3.peg.2893) and unknown gene.

adenosylcobalamin biosynthesis II (aerobic)
- S-Adenosyl-L-methionine + UroporphyrinogenIII ⇌ S-Adenosyl-homocysteine + H+ + Precorrin 1 in the cytosol_0. S-adenosyl-L-methionine:uroporphyrinogen-III C-methyltransferase (EC 2.1.1.107), encoded by fig|588581.3.peg.1920.
- S-Adenosyl-L-methionine + Precorrin 1 ⇌ S-Adenosyl-homocysteine + Precorrin 2 in the cytosol_0. S-adenosyl-L-methionine:precorrin-1 C-methyltransferase (EC 2.1.1.107), encoded by fig|588581.3.peg.1920.

D-Alanine metabolism
- L-Alanine ⇌ D-Alanine in the cytosol_0. alanine racemase (EC 5.1.1.1), encoded by (fig|588581.3.peg.361) or (fig|588581.3.peg.1121).
- ATP + 2 D-Alanine → ADP + Phosphate + H+ + Ala-Ala in the cytosol_0. D-AlanineD-Alanine ligase (ADP-forming) (EC 6.3.2.4), encoded by unknown gene.

Dioxin degradation
- H2O + 2-Hydroxy-6-oxo-(2'-aminophenyl)-hexa-2,4-dienoate ⇌ H+ + Anthranilate + Oxopent-4-enoate in the cytosol_0. 2-Hydroxy-6-oxo-(2'-aminophenyl)-hexa-2,4-dienoate benzoylhydrolase (EC 3.7.1.-, 3.7.1.13), encoded by fig|588581.3.peg.1925.

Penicillin and cephalosporin biosynthesis
- H2O + Penam ⇌ H+ + Penicilloic acid in the cytosol_0. Penicillin hydrolase (EC 3.5.2.6), encoded by fig|588581.3.peg.19.

Caprolactam degradation
- H2O + O2 + Cyclohexanamine ⇌ NH3 + H2O2 + Cyclohexanone in the cytosol_0. Cyclohexylamine:oxygen oxidoreductase (deaminating) (EC 1.4.3.12), encoded by fig|588581.3.peg.3413.

Lipopolysaccharide biosynthesis
- CTP + KDO → PPi + H+ + CMP-KDO in the cytosol_0. CTP:3-deoxy-D-manno-octulosonate cytidylyltransferase (EC 2.7.7.38), encoded by (fig|588581.3.peg.4368) or (fig|588581.3.peg.4367).

aerobic respiration I (cytochrome c)
- NADH + H+ + Ubiquinone-8 → NAD + Ubiquinol-8 in the cytosol_0. dihydronicotinamide adenine dinucleotide coenzyme Q reductase (EC 1.6.5.2, 1.6.5.3, 1.6.5.9), encoded by fig|588581.3.peg.4103.
- Succinate + Ubiquinone-8 ⇌ Fumarate + Ubiquinol-8 in the cytosol_0. fumarate reductase complex ie FRD involved in anaerobic respiration repressed in aerobic respiration (EC 1.3.5.1, 1.3.99.1), encoded by unknown genes and (fig|588581.3.peg.153) and unknown genes.

lactose degradation II
- H2O + 3-Ketolactose ⇌ beta-D-Glucose + 3-Keto-beta-D-galactose in the cytosol_0. 3-Ketolactose galactohydrolase (EC 3.2.1.23), encoded by (fig|588581.3.peg.2376) or (fig|588581.3.peg.710) or (fig|588581.3.peg.2266).

acetoin degradation
- NAD + CoA + ACTN ⇌ NADH + Acetyl-CoA + H+ + Acetaldehyde in the cytosol_0. acetyl CoA acetoin O acetyltransferase (EC 2.3.1.190), encoded by unknown genes and (fig|588581.3.peg.3446).

Cyanoamino acid metabolism
- (Z)-Phenylacetaldehyde oxime ⇌ H2O + Benzyl cyanide in the cytosol_0. (Z)-phenylacetaldehyde-oxime hydro-lyase (EC 4.99.1.7), encoded by (fig|588581.3.peg.1121) or (fig|588581.3.peg.361).

ophiobolin F biosynthesis
- Isopentenyldiphosphate + Geranylgeranyl diphosphate → PPi + H+ + pendp in the cytosol_0. geranylgeranyl diphosphate isopentenyl diphosphate transtransferase (EC 2.5.1.81), encoded by (fig|588581.3.peg.4107) or ((fig|588581.3.peg.1717) or (fig|588581.3.peg.4106)).

Sulfur metabolism
- 3-phosphoadenylylsulfate + trdrd → Adenosine 3-5-bisphosphate + H+ + Sulfite + trdox in the cytosol_0. adenosine 3 5 bisphosphate sulfite oxidized thioredoxin oxidoreductase 3 phosphoadenosine 5 phosphosulfate forming (EC 1.8.4.8), encoded by unknown gene and ((fig|588581.3.peg.2550) or (fig|588581.3.peg.2551)).

Metabolism of xenobiotics by cytochrome P450
- NADH + H+ + Chloral hydrate ⇌ H2O + NAD + Trichloroethanol in the cytosol_0. Trichloroethanol:NAD+ oxidoreductase (EC 1.1.1.1), encoded by (fig|588581.3.peg.2969) or (fig|588581.3.peg.2970) or (fig|588581.3.peg.1365) or (fig|588581.3.peg.1025) or (fig|588581.3.peg.130).

Glycosphingolipid biosynthesis - ganglio series
- CMP-N-acetylneuraminate + GM3 ⇌ CMP + H+ + GD3 in the cytosol_0. CMP N acetylneuraminate alpha N acetylneuraminyl 2 3 beta D galactoside alpha 2 8 N acetylneuraminyltransferase (EC 2.4.99.8), encoded by fig|588581.3.peg.3336.
- H2O + GM1 ⇌ Galactose + GM2 in the cytosol_0. D Galactosyl N acetyl D galactosaminyl N acetylneuraminyl D galactosyl D glucosylceramide galactohydrolase (EC 3.2.1.23), encoded by (fig|588581.3.peg.2266) or (fig|588581.3.peg.710) or (fig|588581.3.peg.2376).

Zeatin biosynthesis
- ATP + DMAPP ⇌ PPi + H+ + Isopentenyl-ATP in the cytosol_0. 2-Isopentenyl-diphosphate:ATP delta2-isopentenyltransferase (EC 2.5.1.-, 2.5.1.112), encoded by fig|588581.3.peg.3557.
- ADP + DMAPP ⇌ PPi + H+ + Isopentenyl-ADP in the cytosol_0. 2-Isopentenyl-diphosphate:ADP delta2-isopentenyltransferase (EC 2.5.1.-, 2.5.1.112), encoded by fig|588581.3.peg.3557.

long-chain fatty acid activation
- ATP + CoA + ocdca → PPi + AMP + H+ + strcoa in the cytosol_0. acyl coenzyme A ligase (EC 6.2.1.3), encoded by (fig|588581.3.peg.1619) or (fig|588581.3.peg.219) or (fig|588581.3.peg.4072) or (fig|588581.3.peg.28) or (fig|588581.3.peg.1622) or (fig|588581.3.peg.633) or (fig|588581.3.peg.1601) or (fig|588581.3.peg.1762) or (fig|588581.3.peg.3532) or (fig|588581.3.peg.740) or (fig|588581.3.peg.4159) or (fig|588581.3.peg.1756) or (fig|588581.3.peg.976) or (fig|588581.3.peg.1952).
- ATP + CoA + Myristic acid → PPi + AMP + H+ + Myristoyl-CoA in the cytosol_0. acyl coenzyme A ligase (EC 6.2.1.3), encoded by (fig|588581.3.peg.1952) or (fig|588581.3.peg.976) or (fig|588581.3.peg.4159) or (fig|588581.3.peg.740) or (fig|588581.3.peg.1756) or (fig|588581.3.peg.1762) or (fig|588581.3.peg.3532) or (fig|588581.3.peg.1601) or (fig|588581.3.peg.633) or (fig|588581.3.peg.1622) or (fig|588581.3.peg.28) or (fig|588581.3.peg.4072) or (fig|588581.3.peg.1619) or (fig|588581.3.peg.219).

L-lysine biosynthesis V
- NADPH + H+ + N2-Acetyl-L-aminoadipyl-delta-phosphate → NADP + Phosphate + N2-Acetyl-L-aminoadipate semialdehyde in the cytosol_0. rxn04658 (EC 1.2.1.-), encoded by fig|588581.3.peg.59.

Sesquiterpenoid and triterpenoid biosynthesis
- Farnesyldiphosphate ⇌ PPi + H+ + alpha-Farnesene in the cytosol_0. 2E 6E farnesyl diphosphate lyase 3E 6E alpha farnesene forming (EC 4.2.3.46), encoded by fig|588581.3.peg.671.

Carbon fixation pathways in prokaryotes
- Fumarate + FADH2 → FAD + Succinate + H+ in the cytosol_0. Succinate:(acceptor) oxidoreductase (EC 1.3.99.1), encoded by fig|588581.3.peg.153.

sedoheptulose bisphosphate bypass
- ATP + Sedoheptulose7-phosphate ⇌ ADP + H+ + Sedoheptulose 1,7-bisphosphate in the cytosol_0. ATP:Sedoheptulose 7-phosphate 1-phosphotransferase (EC 2.7.1.11), encoded by fig|588581.3.peg.4149.

L-cysteine degradation III
- HCN + Mercaptopyruvate ⇌ Pyruvate + H+ + Thiocyanate in the cytosol_0. 3-mercaptopyruvate:cyanide sulfurtransferase (EC 2.8.1.2), encoded by fig|588581.3.peg.307.

Monoterpenoid biosynthesis
- H2O + Geranyldiphosphate ⇌ PPi + H+ + Linalool in the cytosol_0. geranyl-diphosphate diphosphate-lyase [(3R)-linalool-forming] (EC 4.2.3.26), encoded by (fig|588581.3.peg.2747) or (fig|588581.3.peg.3134).

L-leucine degradation I
- NAD + CoA + 4MOP → NADH + CO2 + Isovaleryl-CoA in the cytosol_0. 4 methyl 2 oxopentanoate NAD oxidoreductase CoA mehtylpropanoylating (EC 1.2.1.25), encoded by unknown gene.

L-isoleucine degradation I
- NAD + CoA + 3MOP → NADH + CO2 + 2-Methylbutyryl-CoA in the cytosol_0. S 3 methyl 2 oxopentanoate NAD 2 oxidoreductase CoA methylbutanoylating (EC 1.2.1.-, 1.2.1.25), encoded by unknown gene.

enterobacterial common antigen biosynthesis
- UDP-N-acetylglucosamine + Undecaprenylphosphate → UMP + Undecaprenyl diphospho N-acetyl-glucosamine in the cytosol_0. UDP N acetyl D glucosamine undecaprenyl phosphate N acetyl D glucosamine phosphotransferase (EC 2.7.8.33), encoded by unknown gene.